One subsystem of AGORA 1.03 Bacteroides sp. 3_1_40A, a genome-scale metabolic model of Bacteroides sp. 3_1_40A: 11 reactions and 11 genes.

reaction | equation | compartment | EC | gene rule | PMID
3-deoxy-D-arabino-heptulosonate 7-phosphate synthetase | D-Erythrose 4-phosphate + H2O + Phosphoenolpyruvate -> 2-Dehydro-3-deoxy-D-arabino-heptonate 7-phosphate + phosphate | cytosol | 2.5.1.54 | 469593.3.peg.4180 | -
3-dehydroquinate synthase | 2-Dehydro-3-deoxy-D-arabino-heptonate 7-phosphate -> 3-Dehydroquinate + phosphate | cytosol | 4.2.3.4 | 469593.3.peg.4785 | -
3-dehydroquinate dehydratase, irreversible | 3-Dehydroquinate -> 3-Dehydroshikimate + H2O | cytosol | 4.2.1.10 | 469593.3.peg.103 | -
shikimate dehydrogenase | 3-Dehydroshikimate + H+ + NADPH <-> NADP+ + Shikimate | cytosol | 1.1.1.25, 1.1.1.282 | 469593.3.peg.3121 | -
shikimate kinase | ATP + Shikimate -> ADP + H+ + Shikimate 5-phosphate | cytosol | 2.7.1.71 | 469593.3.peg.674 | -
3-phosphoshikimate 1-carboxyvinyltransferase | Phosphoenolpyruvate + Shikimate 5-phosphate <-> 5-O-(1-Carboxyvinyl)-3-phosphoshikimate + phosphate | cytosol | 2.5.1.19 | 469593.3.peg.3964 | -
chorismate synthase | 5-O-(1-Carboxyvinyl)-3-phosphoshikimate -> chorismate + phosphate | cytosol | 4.2.3.5 | 469593.3.peg.3117 | -
chorismate mutase | chorismate -> Prephenate | cytosol | 5.4.99.5 | 469593.3.peg.4180 | -
L-arogenate:2-oxoglutarate aminotransferase | L-Arogenate + Oxaloacetate <-> L-aspartate(1-) + Prephenate | cytosol | - | 469593.3.peg.4181 | -
prephenate dehydratase | H+ + Prephenate -> CO2 + H2O + keto-phenylpyruvate | cytosol | 4.2.1.51, 4.2.1.91 | 469593.3.peg.4182 | -
Phenylalanine Transaminase | 2-Oxoglutarate + L-phenylalanine <-> L-glutamate(1-) + keto-phenylpyruvate | cytosol | 2.6.1.1, 2.6.1.5, 2.6.1.57 | 469593.3.peg.93 or 469593.3.peg.2442 | -

Subsystem: Phenylalanine metabolism